De Novo Triacylglycerol Biosynthesis TG(22:0/22:2(13Z,16Z)/20:3(5Z,8Z,11Z)) (SMP0019881, PW020756)

Organism: Homo sapiens
Category: Metabolic

Summary
A triglyceride (TG, triacylglycerol, TAG, or triacylglyceride) is an ester derived from glycerol and three fatty acids. Triglycerides are the main constituents of body fat in humans and other animals, as well as vegetable fat. They are also present in the blood to enable the bidirectional transference of adipose fat and blood glucose from the liver, and are a major component of human skin oils. (Wikipedia) De novo biosynthesis of triglycerides is also known as the phosphatidic acid pathway, and it is mainly associated with the liver and adipose tissue. All membrane-localized enzymes are coloured dark green in the image. First, dihydroxyacetone phosphate (or glycerone phosphate) from glycolysis is used by the cytosolic enzyme glycerol-3-phosphate dehydrogenase [NAD(+)] to synthesize sn-glycerol 3-phosphate. Second, the mitochondrial outer membrane enzyme glycerol-3-phosphate acyltransferase esterifies an acyl-group to the sn-1 position of sn-glycerol 3-phosphate to form 1-acyl-sn-glycerol 3-phosphate (lysophosphatidic acid or LPA). The next three steps are localized to the endoplasmic reticulum membrane. The enzyme 1-acyl-sn-glycerol-3-phosphate acyltransferase converts LPA into phosphatidic acid (1,2-diacyl-sn-glycerol 3-phosphate) by esterifying an acyl-group to the sn-2 position of the glycerol backbone. Next, magnesium-dependent phosphatidate phosphatase catalyzes the conversion of phosphatidic acid into diacylglycerol. Last, the enzyme diacylglycerol O-acyltransferase synthesizes triacylglycerol from diacylglycerol and a fatty acyl-CoA.

Steps
1. NADH + Dihydroxyacetone phosphate + Hydrogen Ion => NAD + Glycerol 3-phosphate; enzyme: Glycerol-3-phosphate dehydrogenase [NAD(+)], cytoplasmic (GPD1)
2. Docosanoyl-CoA + Glycerol 3-phosphate => Coenzyme A + LPA(22:0/0:0); enzyme: Glycerol-3-phosphate acyltransferase 1, mitochondrial (GPAM)
3. Docosadienoyl-CoA + LPA(22:0/0:0) => Coenzyme A + PA(22:0/22:2(13Z,16Z)); enzyme: 1-acyl-sn-glycerol-3-phosphate acyltransferase alpha (AGPAT1)
4. PA(22:0/22:2(13Z,16Z)) + Water => DG(22:0/22:2(13Z,16Z)/0:0) + Phosphate; enzyme: Phosphatidate phosphatase LPIN1 (LPIN1)
5. DG(22:0/22:2(13Z,16Z)/0:0) + Meadoyl-CoA => Coenzyme A + TG(22:0/22:2(13Z,16Z)/20:3(5Z,8Z,11Z)); enzyme: Diacylglycerol O-acyltransferase 1 (DGAT1)

Linked pathways
Glycolysis via Dihydroxyacetone phosphate

Proteins
Glycerol-3-phosphate acyltransferase 1, mitochondrial (GPAM, Q9HCL2); Glycerol-3-phosphate dehydrogenase [NAD(+)], cytoplasmic (GPD1, P21695); 1-acyl-sn-glycerol-3-phosphate acyltransferase alpha (AGPAT1, Q99943); Diacylglycerol O-acyltransferase 1 (DGAT1, O75907); Phosphatidate phosphatase LPIN1 (LPIN1, Q14693)

Metabolites
Coenzyme A; DG(22:0/22:2(13Z,16Z)/0:0); Dihydroxyacetone phosphate; Docosadienoyl-CoA; Docosanoyl-CoA; Glycerol 3-phosphate; Hydrogen Ion; LPA(22:0/0:0); Meadoyl-CoA; NAD; NADH; PA(22:0/22:2(13Z,16Z)); Phosphate; TG(22:0/22:2(13Z,16Z)/20:3(5Z,8Z,11Z)); Water

References
PMID 18238778, PMID 21873652, PMID 16214399, PMID 8944226, PMID 24549054, PMID 7772607, PMID 14702039, PMID 17974005